One subsystem of NP_bin_53_pep (JianfengLiu1/Biohydrogen_GEMs_iMeta), a genome-scale metabolic model of an organism or community that the file does not name: 3 reactions and 1 gene.
The model file names no subsystems; reactions are grouped by the subsystem or pathway that their identifiers have in BiGG, VMH, KEGG or MetaCyc, so a group may be only a fragment of its pathway.

- CTP + D-Tagatose 6-phosphate => CDP + H+ + D-Tagatose 1,6-biphosphate in the cytosol. CT6PT, encoded by NP_bin_53_GM001618.
- Alpha-D-Galactose 1-phosphate + H+ + UTP <=> Diphosphate + UDPgalactose in the cytosol. Galactose 1 phosphate uridylyltransferase (EC 2.7.7.10, 2.7.7.64), no gene assigned. Rhea 14209, 14210; KEGG R00502; MetaNetX MNXR100014.
- D-Tagatose 6-phosphate + UTP => H+ + D-Tagatose 1,6-biphosphate + UDP in the cytosol. UT6PT, encoded by NP_bin_53_GM001618.

Subsystem: Galactose metabolism